One subsystem of AGORA2 Escherichia coli 96 0109, a genome-scale metabolic model of Escherichia coli 96 0109, version 2.01: 574 reactions and 117 genes.

- ATP + Water => ADP + proton + hydrogenphosphate in the cytosol. Demand for ATP, Cytosolic, no gene assigned.
- => DNA replication in the cytosol. DNA replication, encoded by BE05_RS25155 and unknown gene and (WP_000059116.1 or BE05_RS25160) and unknown gene and BE05_RS21300 and BE05_RS17990 and unknown gene and BE05_RS21230 and BE05_RS04485 and unknown genes and BE05_RS26410 and (BE05_RS27100 or BE05_RS32145 or WP_000290823.1 or BE05_RS00130 or BE05_RS29005 or WP_000126692.1) and unknown gene and BE05_RS08640 and BE05_RS03620 and (BE05_RS10940 or WP_001295576.1) and BE05_RS25750 and BE05_RS01750 and (BE05_RS16865 or WP_001281251.1) and unknown gene and (WP_000072067.1 or BE05_RS25145) and (WP_000016225.1 or BE05_RS21470 or WP_000918827.1).
- => Protein biosynthesis in the cytosol. Protein biosynthesis, encoded by BE05_RS22685 and BE05_RS21995 and BE05_RS14555 and BE05_RS22620 and BE05_RS22670 and BE05_RS22705 and BE05_RS27480 and BE05_RS06420 and BE05_RS13685 and BE05_RS22290 and BE05_RS25165 and BE05_RS27845 and BE05_RS24520 and BE05_RS26680 and BE05_RS22695 and BE05_RS00925 and BE05_RS00940 and unknown gene and BE05_RS22295 and BE05_RS03965 and BE05_RS24145 and BE05_RS16105 and BE05_RS19380 and BE05_RS13700 and BE05_RS21465 and BE05_RS22610 and BE05_RS22690 and BE05_RS13275 and BE05_RS22640 and BE05_RS26685 and unknown gene and BE05_RS22780 and BE05_RS13675 and (BE05_RS26415 or BE05_RS07890 or BE05_RS02585) and unknown gene and BE05_RS22635 and BE05_RS18975 and BE05_RS22725 and BE05_RS27860 and BE05_RS22785 and BE05_RS17940 and BE05_RS28155 and BE05_RS22600 and BE05_RS06240 and unknown gene and BE05_RS27855 and BE05_RS13670 and BE05_RS22680 and BE05_RS22650 and BE05_RS24515 and BE05_RS22655 and BE05_RS22715 and (BE05_RS22625 or BE05_RS02580) and BE05_RS22710 and BE05_RS01770 and BE05_RS24140 and BE05_RS22660 and BE05_RS22700 and BE05_RS22965 and BE05_RS22665 and BE05_RS22735 and (BE05_RS22565 or WP_000004459.1) and BE05_RS13690 and BE05_RS04495 and BE05_RS26690 and BE05_RS22100 and BE05_RS08590 and BE05_RS22095 and BE05_RS22675 and BE05_RS18480 and BE05_RS22615 and BE05_RS22720 and BE05_RS18960 and BE05_RS14505 and BE05_RS22730 and BE05_RS01675 and BE05_RS22645.
- => RNA transcription in the cytosol. RNA transcription, encoded by (WP_001031057.1 or BE05_RS22015) and BE05_RS26700 and BE05_RS22605 and unknown genes and BE05_RS26695 and (BE05_RS21475 or WP_000437371.1) and BE05_RS18965 and BE05_RS18775 and (WP_000239733.1 or BE05_RS25170) and BE05_RS17340 and unknown gene and BE05_RS21420.
Boundary reactions, cytosol, leaves the system: 4-Hydroxy-benzyl alcohol; 5-deoxyribose; 5-Methylthio-D-ribose; S-Adenosyl-4-methylthio-2-oxobutanoate; glycolaldehyde; Hydroquinone; Sodium; Biotin; 5-Deoxyadenosine; glycine betaine; KDO(2)-lipid IV(A) with laurate; [ThiS protein].
Boundary reactions, cytosol, both ways: 4,5-dihydroxy-2,3-pentanedione; Produced biomass; 5,6-Dimethylbenzimidazole; Sulfur; Thiocarboxy-[ThiS protein].
Boundary reactions, extracellular space, both ways: 1,5-Diaminopentane; 1-hydroxy S-ibuprofen; 1-hydroxy S-ibuprofen-glucuronide; 1-OH-midazolam-glucuronide; 1-OH-midazolam; 2-Dehydro-3-deoxy-D-gluconate; 2-Demethylmenaquinone 8; 2-hydroxy-atorvastatin-acid / ortho-hydroxy-atorvastatin acid; 2-hydroxy-atorvastatin-acyl-glucuronide; 2-hydroxy-atorvastatin-lactone / ortho-hydroxy-atorvastatin lactone; 2-hydroxy-atorvastatin-lactone-glucuronide; 2-hydroxy-S-ibuprofen; 2-hydroxy S-ibuprofen-glucuronide; 2-Oxobutanoate; 2-Hydroxycarbamazepine; 2-Hydroxy Carbamazepine Glucuronide; 2-Hydroxymetronidazole; 2-Hydroxymetronidazole Glucuronide; L-dopa; 3-hydroxy S-ibuprofen; 3-hydroxy S-ibuprofen-glucuronide; 3-methoxy-acetaminophen; 3-Hydroxycarbamazepine; 3-Hydroxy Carbamazepine Glucuronide; 3-Hydroxydesloratadine; 3-Hydroxydesloratadine Glucuronide; 3-Hydroxy N-Desethylamiodarone (3-Hydroxy_MDEA) (M8); 3-Hydroxy N-Desethylamiodarone Glucuronide (3-Hydroxy_MDEA_Glc) (M15); 3-Hydroxymorphinan; 3-Hydroxymorphinan O-Glucuronide; 4-Aminobutanoate; 4-Aminobenzoate; 4-Dehydroxytempol; 4-Dehydroxytempol 1-O-Glucuronide; 4-OH-midazolam-glucuronide; 4-Hydroxydiclofenac; 4-Hydroxydiclofenac Glucuronide; 4-Hydroxybenzyl Ketoprofen; 4-Hydroxybenzyl Ketoprofen Glucuronide; 4-Hydroxy Levamisole (M1); 4-Hydroxy Levamisole Glucuronide; 4-Hydroxymethamphetamine; 4-Hydroxymethamphetamine Glucuronide; 4-Hydroxypropanolol; 4-Hydroxypropranolol Glucuronide; 4-Hydroxytriazolam; 4-Hydroxy Triazolam Glucuronide; 4-Hydroxyvoriconazole; 4-Hydroxyvoriconazole Glucuronide; 4-OH-midazolam; 5-Aminosalicylic Acid (Mesalamine); 5-Fluorouracil; 5-Methyltetrahydrofolate; 5-Hydroxy-Sulfapyridine; 5-Hydroxy-Sulfapyridine-O-Glucuronide; 5-hydroxy-fluvastatin; 5-hydroxy-fluvastatin-glucuronide; 6-beta-OH-gliclazide; 6-beta-OH-gliclazide-glucuronide; 6-hydroxy-fluvastatin; 6-hydroxy-fluvastatin-glucuronide; 7-Aminoclonazepam; 7-beta-OH-gliclazide; 7-beta-OH-gliclazide-glucuronide; 7-Dehydrochenodeoxycholate; 3alpha,12alpha-Dihydroxy-7-oxo-5beta-cholanate; 7-hydroxy-Efavirenz; 7-hydroxy-Efavirenz Glucuronide; 8,14-Dihydroxyefavirenz; 8,14-Dihydroxyefavirenz Glucuronide; 8-hydroxy-Efavirenz; 8-hydroxy-Efavirenz Glucuronide; chenodeoxycholate; L-cysteate(1-); N-Hydroxylated Phenacetin; N-Hydroxylated Phenacetin Glucuronide; R-6-Hydroxywarfarin; R-6-Hydroxywarfarin Glucuronate; R-7-Hydroxywarfarin; R-7-Hydroxy Warfarin Glucuronate; R-8-Hydroxywarfarin; R-8-Hydroxywarfarin Glucuronate; S-4-Hydroxywarfarin; S-4-Hydroxywarfarin Glucuronate; S-6-Hydroxywarfarin; S-6-Hydroxywarfarin Glucuronate; Acetate; N-Acetyl-5-Aminosalicylic Acid; Acetyl 4-Aminobenzoylglycine; Acetyl 4-Aminobenzoylglycine Glucuronide; Acetaldehyde; N-acetyl-D-glucosamine; N-Acetylisoniazid; acetaminophen/ paracetamol; Acetaminophen Glucuronide; Acetaminophen glucuronide; Adenosine; Adenosylcobalamin; 2-Oxoglutarate; D-alanine; L-alanine; L-alanyl-L-aspartate; L-alanyl-L-glutamine; L-alanyl-L-glutamate; L-alanylglycine; L-alanyl-L-histidine; L-alanyl-L-leucine; L-alanyl-L-threonine; Allantoin; 4-Hydroxyalprazolam; 4-Hydroxyalprazolam Glucuronide; Alpha-Hydroxyalprazolam; Alpha-Hydroxyalprazolam Glucuronide; Desmethylalfentanil (AM14); Desmethylalfentanil Glucuronide (AM14 Glucuronide); AM1c (cyclosporine); AM1c-glucuronide (cyclosporine); N-(4-Hydroxyphenyl)Propanamide (AM5); N-(4-Hydroxyphenyl)Propanamide Glucuronide (AM5 Glucuronide); Desmethylnoralfentanil (AM6); Desmethylnoralfentanil Glucuronide (AM6 Glucuronide); Amiodarone; Carboxylamiodarone (M12); Carboxylamiodarone Glucuronide (M19); Amiodarone Glucuronide (M16); 4-Aminobenzoylglycine; 4-Aminobenzoylglycine Glucuronide; Oxidation Product Of M3 M6; Amantadine M6 Glucuronide; 7-Amino Nitrozepam; L-arabinose; Arbutin; L-arginine; L-asparagine; arsenite; arsenate; L-aspartate; atorvastatin-acid; atorvastatin-acyl-glucuronide / G2; atorvastatin-ether-glucuronide -G1; atorvastatin-lactone; atorvastatin-lactone-ether-glucuronide / G3; (Bis-(P-Hydroxyphenyl)-Pyridyl-2-Methane; Bis-(P-Hydroxy-Phenyl)-Pyridyl-2-Methane Glucuronide; BILR 355; BILR M10; BILR M12; BILR M14; BILR M15; BILR M16.
Boundary reactions, extracellular space, both ways: BILR M7; Bosentan; Bosentan Glucuronide; Biotin; butanesulfonate; benzoate; Benzoic Acid Glucuronide; Benzamide; calcium(2+); S-carboxy ibuprofen; S-carboxy ibuprofen glucuronide; Cob(I)alamin; Cob(II)alamin; Carbamazepine; Carbamazepine Glucuronide; Cadmium; CD6168; CD6168 Glucuronide; L-cysteinylglycine; Chloramphenicol; Chloramphenicol 3-Glucuronide; Choline; Cholate; Citrate; Chloride; Celecoxib; Carboxycelecoxib; Carboxycelecoxib Glucuronide; Celecoxib Glucuronide; Clopidogrel Carboxylic Acid; Clopidogrel Acyl-Beta-D-Glucuronide; Carbon dioxide; Co2+; L-Carnitine; cerivastatin-M1; cerivastatin-M23; cytosine; crotonobetaine; Cu2+; cerivastatin-M1-glucuronide; cerivastatin-M23-glucuronide; Cyanate; Cytidine; Clonazepam; Deaminated Amiodarone (M5); Deaminated Amiodarone Glucuronide (M14); 2-deoxyadenosine; Diclofenac; Diclofenac Acyl Glucuronide; deoxycholic acid; Deoxycytidine; Di-N-Desethylamiodarone (DDEA); Di-N-Desethylamiodarone Glucuronide Conjugate (DDEA_Glc); Desmethylastemizole; Desmethylastemozole Glucuronide; Gemcitabine; 2,2-Difluorodeoxyuridine; glycochenodeoxycholate; Deoxyguanosine; 2,3-dihydroxicinnamic acid; 3-(2,3-Dihydroxyphenyl)propanoate; Digoxin; Digoxin 16-Glucuronide; Deoxyinosine; Deleobuvir; Deleobuvir Glucuronide; Dimethylamine; Dimethyl sulfide; Dimethyl sulfoxide; 5-O-Desmethyl Donepezil; 6-O-Desmethyldonepezil; Donepezil Metabolite M11; Donepezil Metabolite M12; Donepezil Metabolite M13; Donepezil Metabolite M14; Donepezil Metabolite M9; Etravarine Dihydroxylated (M4, M5, M6); Etravarine Dihydroxylated Glucuronide; Dihydroxyvoriconazole; Dihydroxyvoriconazole Glucuronide; Dopamine; 2-deoxy-D-ribose; Deoxyuridine; Dextrorphan; Dextrorphan O-Glucuronide; Efavirenz; Efavirenz Glucuronide; Eltrombopag; Eltrombopag Glucuronide (M2); Eltrombopag M3 (Glucuronide Conjugate); Eltrombopag M4 (Glucuronide Conjugate); Estradiol c; 17beta-estradiol 3-glucosiduronic acid; Estriol c; 16-Glucuronide-estriol; Estrone cytosol; estrone 3-glucosiduronic acid; Ethanolamine; ethanesulfonate; Ethanol; Ezetimibe; Ezetimibe Glucuronide; formaldehyde; 5-Fluorocytosine; Fe2+; Fe3+; Ferrichrome; Folate; Formate; D-Fructose; D-Fructuronate; L-Fucose 1-phosphate; Fumarate; fluvastatin; fluvstatin-glucuronide; des-isopropyl-dihydro-fluvastatin-tetranor; des-isopropyl-dihydro-fluvastatin-tetranor-glucuronide; D-Glucose 6-phosphate; D-Galactose; D-Galactarate; D-Galactonate; galactitol; D-Glucosamine; gamma-butyrobetaine; glycocholate; glucuronide-conjugate of 3-methoxy-acetaminophen; D-glucose; D-gluconate; D-glucarate(2-); D-glucuronate; L-glutamine; Galantamine; Galantamine Glucuronide; L-glutamate; Glycine; Glycyl-L-asparagine; Glycyl-L-aspartate; glycine betaine; Glycerol; Glycerol 3-phosphate; Gly-Cys; Glycyl-L-glutamine; Glycyl-L-glutamate; Glycylleucine; Glycyl-L-methionine; Glycylphenylalanine; Glycylproline; Glycyl-L-tyrosine; Gemfibrozil; Gemfibrozil 1-O-Beta-Glucuronide.
Boundary reactions, extracellular space, both ways: Gemfibrozil M1 (4-Ring Hydroxylated Metabolite); Gemfibrozil M2 (Benzyl Alcohol Metabolite); Gemfibrozil M3 (Benzoic Acid Metabolite); M3 Glucuronide; M2 Glucuronide; M1 Glucuronide; Guanosine; glucuronide-thiomethyl-acetaminophen conjugate; proton; Hydrogen; Water; Hexadecanoate (n-C16:0); hexanesulfonate; Hg2+; L-histidine; Hesperetin; Hesperetin 3,7-Diglucuronide; Hesperetin 3-O-Glucuronide (Aglycone Of Hesperidin); Hesperetin 3-O-Sulfate; Hesperetin 3-O-Glucuronide 7-Sulfate; Hesperetin 7-O-Glucuronide (Aglycone Of Hesperidin); Hesperetin 7-O-Sulfate; Hesperetin 7-O-Glucuronide 3-Sulfate; Hypoxanthine; ibuprofen-S; ibuprofen acyl glucuronide; L-Idonate; L-isoleucine; Indomethacin; Indomethacin Glucuronide; indole-3-acetate; Indole; Inosine; Indinavir; Indanyl Glucuronide M1; Isethionic acid; Isoniazid; Isosorbide 5-Mononitrate; Isosorbide 5-Mononitrate 2-Beta-D-Glucuronide; potassium; Ketoprofen (2-(3-Benzoylphenyl)Propionic Acid); Ketoprofen Glucuronide; D-lactate; L-lactate; Lactulose; Lactose; L-leucine; Losartan-E3174/ losartan-M6; Losartan; Losartan-N1-glucuronide; Losartan-M4 (glucuronide derivative); Losartan-N2-glucuronide / Losartan-M7; L-lysine; L-malate; Maltose; Maltohexaose; maltotriose; D-Mannose; D-Mannose 6-phosphate; mannotriose (beta-1,4); Midazolam; Midazolam Glucuronide; Midazolam-Glucuronide; Melibiose; methanol; D-Methionine; L-methionine; L-methionyl-L-alanine; L-methionine-R-sulfoxide; L-Methionine Sulfoxide; magnesium; Misonidazole; Misonidazole Glucuronide; Mn2+; D-Mannitol; 3-(n-Morpholino)Propanesulfonic Acid; Menaquinone 7; Menaquinone 8; Morphine; Morphine 3-Glucuronide; Morphine 6-Glucuronide; methanesulfonate; Metronidazole; Metronidazole Beta-D-Glucuronide; Sodium; Nicotinate; Nicotinamide; Nitrosochloramphenicol; Ammonium; NMN; Nitrite; Nitrate; Nisoldipine (M5); Nisoldipine (M5) Glucuronide; Norverapamil; Norverapamil Glucuronide; Nitrazepam, Benzalin, Neozepam; O2; octadecanoate (n-C18:0); O-Desmethylepigalantamine; O-Desmethylepigalantamine Glucuronide; O-Desmethylgalantamine; O-Desmethylgalantamine Glucuronide; Etravarine Monohydroxylated (M1, M2, M3); Etravarine Monohydroxylated Glucuronide (M7); P-Hydroxyphenobarbital; Phenobarbital O-Glucuronide; Ornithine; oxalate(2-); phenylacetate; Lead; p-Cresol; L-phenylalanine; Protoheme; p-hydroxyphenylpropionic acid; 3-(3-Hydroxyphenyl)Propionate Glucuronide; Phenacetin Glucuronide; hydrogenphosphate; Pimelate; (R)-Pantothenate; Propionate; Diphosphate; Phenylpropanoate; L-proline; Probenecid; Probenecid Acyl Beta-D-Glucuronide; Prontosil; Prontosil Glucuronide; Propranolol; Propranolol Glucuronide; Paroxetine Mi; Paroxetine Mii; Paroxetine Mii Glucuronide; Paroxetine Mi Glucuronide; Putrescine; pitavastatin; pitavastatin-glucuronide; pravastatin; pravastatin glucuronide; Pyridoxamine; Pyridoxal; Pyridoxine; R406; Lactam N-Glucuronide Of R406; R529; Glucuronide R529; R788 (Fostamatinib); Regorafenib; regorafenib-N-ß-glucuronide; Repaglinide.
Boundary reactions, extracellular space, both ways: Repaglinide Acyl-Beta-D-Glucuronide; D-ribose; Riboflavin; SKF 104557 (N-Despropyl Ropinirole); SKF 104557 Carbamyl Glucuronide; SKF 96990; SKF 96990 Glucuronide; Hydroxy Ropinirole; SKF 89124 Glucuronide; rosuvastatin; rosuvastatin-glucuronide; Salicin; Sb-611855 (Intermediate Of M3); Sb_Y (Intermediate Of M4); D-glucitol; SCH 488128; SCH 57871; SCH 57871 Glucuronide; selenate; selenite; D-serine; L-serine; Nw 1689 (N-Dealkylated Safinamide); Nw 1689 Acyl Glucuronide; Sulfathiazole; Sulfathiazole Glucuronide; Siroheme; simvastatin-acyl-glucuronide; 2-Sulfamoylacetylphenol; 2-Sulfamoylacetylphenol Glucuronide; simvastatin dihydroxy acid form; SN-38; SN38 glucuronide; sulfate; Spermidine; Sulfinpyrazone; Sulfinpyrazone Glucuronide; Sulfinpyrazone Sulfone; Sulfinpyrazone Sulfone Glucuronide; Sitagliptin; Sitagliptin M3 (Ether Glucuronide Conjugate Of A Hydroxylated Derivative); Sitagliptin M4 (N-Carbomyl Glucuronide Conjugate); Succinate; Sucrose; sulfoacetate; D-Tagaturonate; N-(2-Methyl-3-Chlorophenyl)-Anthranilic Acid; Taurine; taurocholate; taurochenodeoxycholate; Taurodeoxycholic acid; Troglitazone; Troglitazone Glucuronide; 5,6,7,8-Tetrahydrofolate; Thiamin; L-threonine; thiomethyl-sulphoxide-conjugate-acetaminophen; Thymidine; Tolfenamic Acid; Tolfenamic Acid 1A; Tolfenamic Acid 1B; Tolfenamic Acid 1X; Tolfenamic Acid 2; Tolfenamic Acid 2A; Tolfenamic Acid 3; Tolfenamic Acid 4; N-(2-Hydroxymethyl-3-Chlorophenyl)-Anthranilic Acid; N-(2-Hydroxymethyl-3-Chloro-4-Hydroxyphenyl)-Anthranilic Acid; N-(2-Formyl-3-Chlorophenyl) Anthranilic Acid; N-(2-Methyl-3- Chloro-4-Hydroxyphenyl)-Anthranilic Acid; Tolfenamic Acid M4A; N-(2-Methyl-3-Chloro-5-Hydroxyphenyl)-Anthranilic Acid; Tolfenamic Acid M5A; Tolfenamic Acid M5B; N-(2-Carboxy-3-Chlorophenyl)-Anthranilic Acid; N-(2-Methyl-3-Chloro-4-Metoxyphenyl)-Anthranilic Acid; Telmisartan; Telmisartan Glucuronide; trimethylamine; thiomethyl-conjugate-acetaminophen; Trimethylamine N-oxide; Tolcapone; Tolcapone N-Acetyl Amino Metabolite; Tolcapone N-Acetyl Amino Glucuronide; Tolcapone Amine Derivative; Tolcapone Amine Glucuronide; Tolcapone 3-Beta-D-Glucuronide; Tempol 1-O-Glucuronide And 4-O-Glucoside; Tempol 4-O-Glucoside; Tempol 4-O-Glucuronide; Tempol Hydroxylamine; Trehalose; L-tryptophan; thiomethyl-sulphoxide-acetaminophen-glucuronide; thiosulfate(2-); tetradecanoate (n-C14:0); L-tyrosine; uracil; Uridine; L-valine; Xanthine; aldehydo-D-xylose; Zinc.

Genes: BE05_RS25155, WP_000059116.1, BE05_RS25160, BE05_RS21300, BE05_RS17990, BE05_RS21230, BE05_RS04485, BE05_RS26410, BE05_RS27100, BE05_RS32145, WP_000290823.1, BE05_RS00130, BE05_RS29005, WP_000126692.1, BE05_RS08640, BE05_RS03620, BE05_RS10940, WP_001295576.1, BE05_RS25750, BE05_RS01750, BE05_RS16865, WP_001281251.1, WP_000072067.1, BE05_RS25145, WP_000016225.1, BE05_RS21470, WP_000918827.1, BE05_RS22685, BE05_RS21995, BE05_RS14555, BE05_RS22620, BE05_RS22670, BE05_RS22705, BE05_RS27480, BE05_RS06420, BE05_RS13685, BE05_RS22290, BE05_RS25165, BE05_RS27845, BE05_RS24520, BE05_RS26680, BE05_RS22695, BE05_RS00925, BE05_RS00940, BE05_RS22295, BE05_RS03965, BE05_RS24145, BE05_RS16105, BE05_RS19380, BE05_RS13700, BE05_RS21465, BE05_RS22610, BE05_RS22690, BE05_RS13275, BE05_RS22640, BE05_RS26685, BE05_RS22780, BE05_RS13675, BE05_RS26415, BE05_RS07890, BE05_RS02585, BE05_RS22635, BE05_RS18975, BE05_RS22725, BE05_RS27860, BE05_RS22785, BE05_RS17940, BE05_RS28155, BE05_RS22600, BE05_RS06240, BE05_RS27855, BE05_RS13670, BE05_RS22680, BE05_RS22650, BE05_RS24515, BE05_RS22655, BE05_RS22715, BE05_RS22625, BE05_RS02580, BE05_RS22710, BE05_RS01770, BE05_RS24140, BE05_RS22660, BE05_RS22700, BE05_RS22965, BE05_RS22665, BE05_RS22735, BE05_RS22565, WP_000004459.1, BE05_RS13690, BE05_RS04495, BE05_RS26690, BE05_RS22100, BE05_RS08590, BE05_RS22095, BE05_RS22675, BE05_RS18480, BE05_RS22615, BE05_RS22720, BE05_RS18960, BE05_RS14505, BE05_RS22730, BE05_RS01675, BE05_RS22645, WP_001031057.1, BE05_RS22015, BE05_RS26700, BE05_RS22605, BE05_RS26695, BE05_RS21475, WP_000437371.1, BE05_RS18965, BE05_RS18775, WP_000239733.1, BE05_RS25170, BE05_RS17340, BE05_RS21420

Subsystem: Exchange/demand reaction